Biosynthesis of type II polyketide products in Mycobacterium bohemicum
Subsystem of 56425.4 (emmamglass/ProbioticsAndWomensHealth), a genome-scale metabolic model of Mycobacterium bohemicum. It holds 6 reactions and 6 genes.
The model file names no subsystems; reactions are grouped by the subsystem or pathway that their identifiers have in BiGG, VMH, KEGG or MetaCyc, so a group may be only a fragment of its pathway.
The model names genes by KEGG entries, such as sdv:BN159_2506. These are probably homologs, not this organism's own genes.

1. rxn04527 (rxn04527_c)
   (S)-DNPA + 2 H+ <=> 5-Deoxodihydrokalafungin  (cytosol)
   Genes: sdv:BN159_2506 or sco:SCO5075

2. R09343 (rxn16184_c)
   2,3-Dehydro-UWM6 => Dehydrorabelomycin + 4 H+  (cytosol)
   Genes: sqz:FQU76_32460 or aori:SD37_09350

3. R09341 (rxn16182_c)
   (3R,4aR,12bR)-3,4a,7,8-tetrahydroxy-3-methyl-2,4,5,12b-tetrahydrotetraphene-1,6-dione => Rabelomycin + 5 H+  (cytosol)
   Genes: sqz:FQU76_32460 or aori:SD37_09350

4. aclacinomycin N:oxygen oxidoreductase (rxn16175_c), EC 1.1.3.-, 1.1.3.45
   (1R,2R,4S)-2-ethyl-2,7-dihydroxy-1-(methoxycarbonyl)-6,11-dioxo-4-{[2,3,6-trideoxy-4-O-{2,6-dideoxy-4-O-[(2S,5S,6S)-5-hydroxy-6-methyltetrahydro-2H-pyran-2-yl]-alpha-L-lyxo-hexopyranosyl}-3-(dimethylammonio)-alpha-L-lyxo-hexopyranosyl]oxy}-1,2,3,4,6,11-hexahydrotetracen-5-olate + O2 => (1R,2R,4S)-2-ethyl-2,7-dihydroxy-1-(methoxycarbonyl)-6,11-dioxo-4-{[2,3,6-trideoxy-4-O-{2,6-dideoxy-4-O-[(2R,6S)-6-methyl-5-oxotetrahydro-2H-pyran-2-yl]-alpha-L-lyxo-hexopyranosyl}-3-(dimethylammonio)-alpha-L-lyxo-hexopyranosyl]oxy}-1,2,3,4,6,11-hexahydrotetracen-5-olate + H2O2  (cytosol)
   Genes: ag:ABI15166

5. aclacinomycin A:oxygen oxidoreductase (rxn16176_c), EC 1.3.3.-, 1.3.3.14
   O2 + (1R,2R,4S)-2-ethyl-2,7-dihydroxy-1-(methoxycarbonyl)-6,11-dioxo-4-{[2,3,6-trideoxy-4-O-{2,6-dideoxy-4-O-[(2R,6S)-6-methyl-5-oxotetrahydro-2H-pyran-2-yl]-alpha-L-lyxo-hexopyranosyl}-3-(dimethylammonio)-alpha-L-lyxo-hexopyranosyl]oxy}-1,2,3,4,6,11-hexahydrotetracen-5-olate => (1R,2R,4S)-2-ethyl-2,7-dihydroxy-1-(methoxycarbonyl)-6,11-dioxo-4-{[2,3,6-trideoxy-4-O-{2,6-dideoxy-4-O-[(2R,6S)-6-methyl-5-oxo-5,6-dihydro-2H-pyran-2-yl]-alpha-L-lyxo-hexopyranosyl}-3-(dimethylazaniumyl)-alpha-L-lyxo-hexopyranosyl]oxy}-1,2,3,4,6,11-hexahydrotetracen-5-olate + H2O2  (cytosol)
   Genes: ag:ABI15166

6. epsilon-rhodomycin-T acylhydrolase (rxn16178_c)
   epsilon-Rhodomycin T + H2O <=> 15-Demethoxy-epsilon-rhodomycin + H+ + Methanol  (cytosol)
   Genes: ag:AAA83422

Genes: sdv:BN159_2506, sco:SCO5075, sqz:FQU76_32460, aori:SD37_09350, ag:ABI15166, ag:AAA83422